AGORA2 Escherichia coli KTE224: Ubiquinone and other terpenoid-quinone biosynthesis
Organism: Escherichia coli KTE224
28 reactions and 17 genes.

1. oxidoreductase, EC 1.14.13.-
   2-Octaprenyl-3-methyl-6-methoxy-1,4-benzoquinone + NADPH + O2 => H2O + NADP+ + 2-Octaprenyl-3-methyl-5-hydroxy-6-methoxy-1,4-benzoquinone  (cytosol)
   Genes: 1181770.3.736_16.peg
   MetaNetX MNXR60025

2. 3-demethylubiquinone-9 3-o-methyltransferase, EC 2.1.1.64
   S-Adenosyl-L-methionine + 2-Octaprenyl-3-methyl-5-hydroxy-6-methoxy-1,4-benzoquinone <=> S-Adenosyl-L-homocysteine + Ubiquinone-8  (cytosol)
   Genes: 1181770.3.2456_11.peg or 1181770.3.2456_11.peg
   MetaNetX MNXR85363

3. S-adenosylmethione,2-demthylmenaquinone methyltransferase (menaquinone 7)
   S-Adenosyl-L-homocysteine + Menaquinol 7 + NADP+ => 2-Demethylmenaquinone 7 + S-Adenosyl-L-methionine + NADPH  (cytosol)
   MetaNetX MNXR93929

4. 1,4-dihydroxy-2-naphthoate polyprenyltransferase, EC 2.5.1.74
   2-Demethylmenaquinone 7 + CO2 + NADH + Diphosphate => 1,4-Dihydroxy-2-naphthoate + all-trans-Heptaprenyl diphosphate + NAD+  (cytosol)
   MetaNetX MNXR79883

5. 1,4-dihydroxy-2-naphthoate octaprenyltransferase
   1,4-Dihydroxy-2-naphthoate + all-trans-Octaprenyl diphosphate => 2-Demethylmenaquinone 8 + CO2 + H+ + Diphosphate  (cytosol)
   Genes: 1181770.3.4351.peg

6. S-adenosylmethione:2-demthylmenaquinone methyltransferase (menaquinone 8)
   2-Demethylmenaquinone 8 + S-Adenosyl-L-methionine <=> S-Adenosyl-L-homocysteine + H+ + Menaquinone 8  (cytosol)
   Genes: 1181770.3.4256.peg
   MetaNetX MNXR68360

7. 1,4-dihydroxy-2-naphthoate octaprenyltransferase, EC 2.5.1.74
   1,4-Dihydroxy-2-naphthoate + H+ + all-trans-Octaprenyl diphosphate => 2-Demethylmenaquinol 8 + CO2 + Diphosphate  (cytosol)
   MetaNetX MNXR55224

8. S-adenosylmethione:2-demthylmenaquinole methyltransferase (menaquinone 8), EC 2.1.1.163
   2-Demethylmenaquinol 8 + S-Adenosyl-L-methionine => S-Adenosyl-L-homocysteine + H+ + Menaquinol 8  (cytosol)
   MetaNetX MNXR710

9. 3-Dimethylubiquinonol 3-methyltransferase, EC 2.1.1.64
   2-Octaprenyl-3-methyl-5-hydroxy-6-methoxy-1,4-benzoquinol + S-Adenosyl-L-methionine => S-Adenosyl-L-homocysteine + H+ + Ubiquinol-8  (cytosol)
   MetaNetX MNXR1632

10. 2-octaprenyl-6-hydroxyphenol methylase, EC 2.1.1.222, 2.1.1.64
   2-Octaprenyl-6-hydroxyphenol + S-Adenosyl-L-methionine => 2-Octaprenyl-6-methoxyphenol + S-Adenosyl-L-homocysteine + H+  (cytosol)
   Genes: 1181770.3.2456_11.peg or 1181770.3.2456_11.peg
   MetaNetX MNXR3953

11. 2-octaprenyl-6-methoxyphenol hydroxylase, EC 1.14.13.-
   2-Octaprenyl-6-methoxyphenol + O2 => 2-Octaprenyl-6-methoxy-1,4-benzoquinone + H2O  (cytosol)
   Genes: 1181770.3.3131.peg
   MetaNetX MNXR80794

12. 2-octaprenyl-6-methoxyphenol hydroxylase (anaerobic), EC 1.14.13.-
   2-Octaprenyl-6-methoxyphenol + 2 ATP + 3 H2O + NAD+ => 2-Octaprenyl-6-methoxy-1,4-benzoquinol + 2 ADP + 3 H+ + NADH + 2 phosphate  (cytosol)

13. 2-Octaprenyl-6-methoxy-benzoquinol methylase, EC 2.1.1.201
   2-Octaprenyl-6-methoxy-1,4-benzoquinol + S-Adenosyl-L-methionine => 2-Octaprenyl-3-methyl-6-methoxy- 1,4-benzoquinol + S-Adenosyl-L-homocysteine + H+  (cytosol)
   MetaNetX MNXR69584

14. 2-Octaprenyl-3-methyl-6-methoxy-1,4-benzoquinol hydroxylase (anaerobic), EC 1.14.13.-
   2-Octaprenyl-3-methyl-6-methoxy- 1,4-benzoquinol + 2 ATP + 3 H2O + NAD+ => 2-Octaprenyl-3-methyl-5-hydroxy-6-methoxy-1,4-benzoquinol + 2 ADP + 3 H+ + NADH + 2 phosphate  (cytosol)
   MetaNetX MNXR69587

15. Chorismate pyruvate lyase, EC 4.1.3.40
   chorismate => 4-hydroxybenzoate + Pyruvate  (cytosol)
   Genes: 1181770.3.4471_1.peg
   MetaNetX MNXR1161

16. Hydroxybenzoate octaprenyltransferase, EC 2.5.1.39
   4-hydroxybenzoate + all-trans-Octaprenyl diphosphate => 3-Octaprenyl-4-hydroxybenzoate + Diphosphate  (cytosol)
   Genes: 1181770.3.4472_4.peg
   MetaNetX MNXR55621

17. Octaprenyl-hydroxybenzoate decarboxylase, EC 4.1.1.-
   3-Octaprenyl-4-hydroxybenzoate + H+ => 2-Octaprenylphenol + CO2  (cytosol)
   Genes: 1181770.3.4264_6.peg
   MetaNetX MNXR3978

18. R04987, EC 1.14.13.-
   2-Octaprenylphenol + H+ + NADPH + O2 => 2-Octaprenyl-6-hydroxyphenol + H2O + NADP+  (cytosol)
   Genes: 1181770.3.3130.peg
   MetaNetX MNXR15867

19. 2-Octaprenylphenol hydroxylase (anaerobic)
   2-Octaprenylphenol + 2 ATP + 3 H2O + NAD+ => 2-Octaprenyl-6-hydroxyphenol + 2 ADP + 3 H+ + NADH + 2 phosphate  (cytosol)
   MetaNetX MNXR3981

20. 2 succinyl 6 hydroxy 2 4 cyclohexadiene 1 carboxylate synthase, EC 4.2.99.20, 2.2.1.9
   2-Oxoglutarate + H+ + Isochorismate <=> 2-Succinyl-6-hydroxy-2,4-cyclohexadiene-1-carboxylate + CO2 + Pyruvate  (cytosol)
   MetaNetX MNXR27537

21. O-succinylbenzoate-CoA synthase, EC 4.2.1.-
   2-Succinyl-6-hydroxy-2,4-cyclohexadiene-1-carboxylate => H2O + o-Succinylbenzoate  (cytosol)
   Genes: 1181770.3.2488.peg
   MetaNetX MNXR4945

22. o-succinylbenzoate-CoA ligase, EC 6.2.1.26
   ATP + CoA + o-Succinylbenzoate => AMP + Diphosphate + O-Succinylbenzoyl-CoA  (cytosol)
   Genes: 1181770.3.2487.peg
   MetaNetX MNXR4944

23. 1,4-dihydroxy-2-naphthoyl-CoA synthase
   H+ + O-Succinylbenzoyl-CoA => 1,4-Dihydroxy-2-naphthoyl-CoA + H2O  (cytosol)
   Genes: A17M_RS08515

24. 1,4-dihydroxy-2-naphthoyl-CoA hydrolase
   1,4-Dihydroxy-2-naphthoyl-CoA + H2O => CoA + 1,4-Dihydroxy-2-naphthoate + H+  (cytosol)
   Genes: 1181770.3.1821.peg

25. naphthoate synthase, EC 4.1.3.36
   O-Succinylbenzoyl-CoA => CoA + 1,4-Dihydroxy-2-naphthoate  (cytosol)
   Genes: 1181770.3.2489.peg
   MetaNetX MNXR3857

26. isochorismate synthase, EC 5.4.99.6
   chorismate <=> Isochorismate  (cytosol)
   Genes: 1181770.3.2492.peg
   MetaNetX MNXR3070

27. 2-succinyl-5-enolpyruvyl-6-hydroxy-3-cyclohexene-1-carboxylic-acid synthase, EC 2.2.1.9
   2-Oxoglutarate + H+ + Isochorismate => 2-Succinyl-5-enolpyruvyl-6-hydroxy-3-cyclohexene-1-carboxylate + CO2  (cytosol)
   Genes: 1181770.3.2491.peg
   MetaNetX MNXR57284

28. 2-succinyl-6-hydroxy-2,4-cyclohexadiene-1-carboxylate synthase, EC 4.2.99.20
   2-Succinyl-5-enolpyruvyl-6-hydroxy-3-cyclohexene-1-carboxylate => 2-Succinyl-6-hydroxy-2,4-cyclohexadiene-1-carboxylate + Pyruvate  (cytosol)
   Genes: 1181770.3.2490.peg
   MetaNetX MNXR57288

Genes: 1181770.3.736_16.peg, 1181770.3.3131.peg, 1181770.3.4256.peg, 1181770.3.4471_1.peg, 1181770.3.4351.peg, A17M_RS08515, 1181770.3.2456_11.peg, 1181770.3.4472_4.peg, 1181770.3.2492.peg, 1181770.3.1821.peg, 1181770.3.3130.peg, 1181770.3.2489.peg, 1181770.3.4264_6.peg, 1181770.3.2491.peg, 1181770.3.2490.peg, 1181770.3.2487.peg, 1181770.3.2488.peg